One subsystem of 908337.3 (emmamglass/ProbioticsAndWomensHealth), a genome-scale metabolic model of Eremococcus coleocola ACS-139-V-Col8: 59 reactions and 36 genes.
The model file names no subsystems; reactions are grouped by the subsystem or pathway that their identifiers have in BiGG, VMH, KEGG or MetaCyc, so a group may be only a fragment of its pathway.
Gene identifiers with a prefix, such as auh:AWM75_03300, appear to be sequence matches in KEGG and can belong to other species.

1. ODCase, EC 4.1.1.23
   Orotidylic acid + H+ → CO2 + UMP  (cytosol)
   Genes: auh:AWM75_03300

2. Rxnqt-4150, EC 3.1.3.5
   H2O + UMP → Phosphate + Uridine  (cytosol)
   Genes: pdh:B9T62_01610 or acel:acsn021_11280 or bana:BARAN1_0251 or bck:BCO26_2186

3. Cytidine Deaminase, EC 3.5.4.5
   Cytidine + H2O + H+ ⇌ Uridine + NH3  (cytosol)
   Genes: sagp:V193_04415 or adc:FOC79_07700

4. ITP:uridine 5'-phosphotransferase, EC 2.7.1.48
   ITP + Uridine ⇌ H+ + IDP + UMP  (cytosol)
   Genes: adc:FOC79_00485

5. ITP:cytidine 5'-phosphotransferase, EC 2.7.1.48
   ITP + Cytidine ⇌ CMP + H+ + IDP  (cytosol)
   Genes: adc:FOC79_00485

6. Ump Kinase, EC 2.7.4.14, 2.7.4.22, 2.7.4.4
   ATP + H+ + UMP ⇌ ADP + UDP  (cytosol)
   Genes: abae:CL176_05310 or abae:CL176_07465

7. dUTP:uridine 5'-phosphotransferase, EC 2.7.1.48
   Uridine + dUTP ⇌ H+ + UMP + dUDP  (cytosol)
   Genes: adc:FOC79_00485

8. dGTP:uridine 5'-phosphotransferase, EC 2.7.1.48
   dGTP + Uridine ⇌ H+ + UMP + dGDP  (cytosol)
   Genes: adc:FOC79_00485

9. GTP:uridine 5'-phosphotransferase, EC 2.7.1.48
   GTP + Uridine ⇌ GDP + H+ + UMP  (cytosol)
   Genes: adc:FOC79_00485

10. UTP:uridine 5'-phosphotransferase, EC 2.7.1.48
   UTP + Uridine ⇌ UDP + H+ + UMP  (cytosol)
   Genes: adc:FOC79_00485

11. dCTP:uridine 5'-phosphotransferase, EC 2.7.1.48
   Uridine + dCTP ⇌ H+ + UMP + dCDP  (cytosol)
   Genes: adc:FOC79_00485

12. dTTP:uridine 5'-phosphotransferase, EC 2.7.1.48
   Uridine + TTP ⇌ H+ + UMP + dTDP  (cytosol)
   Genes: adc:FOC79_00485

13. ATP:uridine 5'-phosphotransferase, EC 2.7.1.48
   ATP + Uridine ⇌ ADP + H+ + UMP  (cytosol)
   Genes: adc:FOC79_00485

14. dATP:uridine 5'-phosphotransferase, EC 2.7.1.48
   dATP + Uridine ⇌ H+ + UMP + dADP  (cytosol)
   Genes: adc:FOC79_00485

15. dATP:cytidine 5'-phosphotransferase, EC 2.7.1.48
   dATP + Cytidine ⇌ CMP + H+ + dADP  (cytosol)
   Genes: adc:FOC79_00485

16. Dtdp Phosphotransferase, EC 2.7.4.6
   dTDP + ATP ⇌ TTP + ADP  (cytosol)
   Genes: seu:SEQ_1118

17. dTTP:cytidine 5'-phosphotransferase, EC 2.7.1.48
   TTP + Cytidine ⇌ CMP + H+ + dTDP  (cytosol)
   Genes: adc:FOC79_00485

18. Thymidylate Kinase, EC 2.7.4.12, 2.7.4.13, 2.7.4.9
   ATP + H+ + dTMP ⇌ ADP + dTDP  (cytosol)
   Genes: abae:CL176_00245

19. Dcdp Phosphotransferase, EC 2.7.4.6
   dCDP + ATP ⇌ dCTP + ADP  (cytosol)
   Genes: seu:SEQ_1118

20. dCTP:cytidine 5'-phosphotransferase, EC 2.7.1.48
   dCTP + Cytidine ⇌ CMP + H+ + dCDP  (cytosol)
   Genes: adc:FOC79_00485

21. 2'-Deoxycytidine diphosphate:oxidized-thioredoxin 2'-oxidoreductase, EC 1.17.4.1
   CDP + trdrd ⇌ H2O + dCDP + trdox  (cytosol)
   Genes: brk:CWS35_13430 or auh:AWM75_03650 or jpo:G7058_09485 or auh:AWM75_03655

22. Cytidylate Kinase, EC 2.7.4.14, 2.7.4.25
   ATP + H+ + dCMP ⇌ ADP + dCDP  (cytosol)
   Genes: abae:CL176_07465

23. 2'-Deoxyuridine 5'-diphosphate:oxidized-thioredoxin, EC 1.17.4.1
   trdrd + UDP ⇌ trdox + H2O + dUDP  (cytosol)
   Genes: brk:CWS35_13430 or auh:AWM75_03650 or jpo:G7058_09485 or auh:AWM75_03655

24. Dudp Phosphotransferase, EC 2.7.4.6
   dUDP + ATP ⇌ dUTP + ADP  (cytosol)
   Genes: seu:SEQ_1118

25. Dutp Pyrophosphatase, EC 3.6.1.19, 3.6.1.23
   H2O + dUTP → PPi + 2 H+ + dUMP  (cytosol)
   Genes: adc:FOC79_04200 or ntr:B0W44_04475 or adc:FOC79_00935

26. 5'-Nucleotidase (Dump), EC 3.1.3.5
   dUMP + H2O → Phosphate + Deoxyuridine  (cytosol)
   Genes: pdh:B9T62_01610 or acel:acsn021_11280 or bana:BARAN1_0251 or bck:BCO26_2186

27. deoxyuridine:orthophosphate 2-deoxy-D-ribosyltransferase, EC 2.4.2.1, 2.4.2.23, 2.4.2.3
   Deoxyuridine + Phosphate ⇌ Uracil + deoxyribose-1-phosphate  (cytosol)
   Genes: adc:FOC79_00665 or adc:FOC79_09255 or spos:DV702_03230

28. UMP diphosphorylase, EC 2.4.2.9
   Uracil + PRPP → PPi + H+ + UMP  (cytosol)
   Genes: abae:CL176_08225 or auh:AWM75_00680

29. Uridine:Phosphate Alpha-D-Ribosyltransferase, EC 2.4.2.2, 2.4.2.3
   Phosphate + Uridine ⇌ Uracil + Ribose 1-phosphate  (cytosol)
   Genes: spos:DV702_03230

30. Cytidine:orthophosphate alpha-D-ribosyltransferase, EC 2.4.2.2
   Cytosine + Ribose 1-phosphate → Phosphate + Cytidine  (cytosol)
   Genes: spos:DV702_03230

31. UTP:cytidine 5'-phosphotransferase, EC 2.7.1.48
   UTP + Cytidine ⇌ UDP + CMP + H+  (cytosol)
   Genes: adc:FOC79_00485

32. dUTP:cytidine 5'-phosphotransferase, EC 2.7.1.48
   dUTP + Cytidine ⇌ CMP + H+ + dUDP  (cytosol)
   Genes: adc:FOC79_00485

33. ATP:dUMP phosphotransferase, EC 2.7.4.4, 2.7.4.9
   ATP + H+ + dUMP ⇌ ADP + dUDP  (cytosol)
   Genes: abae:CL176_00245

34. dGTP:cytidine 5'-phosphotransferase, EC 2.7.1.48
   dGTP + Cytidine ⇌ CMP + H+ + dGDP  (cytosol)
   Genes: adc:FOC79_00485

35. ATP:cytidine 5'-phosphotransferase, EC 2.7.1.-, 2.7.1.213, 2.7.1.48
   ATP + Cytidine ⇌ ADP + CMP + H+  (cytosol)
   Genes: adc:FOC79_00485

36. GTP:cytidine 5'-phosphotransferase, EC 2.7.1.-, 2.7.1.48
   GTP + Cytidine ⇌ GDP + CMP + H+  (cytosol)
   Genes: adc:FOC79_00485

37. Thymidine:Phosphate Deoxy-Alpha-D-Ribosyltransferase, EC 2.4.2.2, 2.4.2.4
   Phosphate + Thymidine ⇌ Thymine + deoxyribose-1-phosphate  (cytosol)
   Genes: spos:DV702_03230

38. Deoxycytidine aminohydrolase, EC 3.5.4.14, 3.5.4.5
   Deoxycytidine + H2O + H+ ⇌ NH3 + Deoxyuridine  (cytosol)
   Genes: sagp:V193_04415 or adc:FOC79_07700

39. ATP:deoxyuridine 5'-phosphotransferase, EC 2.7.1.21
   ATP + Deoxyuridine ⇌ ADP + H+ + dUMP  (cytosol)
   Genes: adc:FOC79_01660

40. RXN-8850, EC 2.1.1.148
   NADPH + H+ + 5-10-Methylenetetrahydrofolate + dUMP ⇌ NADP + Tetrahydrofolate + dTMP  (cytosol)

41. 5'-nucleotidase (dTMP), EC 3.1.3.35, 3.1.3.5
   dTMP + H2O → Thymidine + Phosphate  (cytosol)
   Genes: pdh:B9T62_01610 or acel:acsn021_11280 or bana:BARAN1_0251 or bck:BCO26_2186

42. ATP:thymidine 5'-phosphotransferase, EC 2.7.1.21
   Thymidine + ATP ⇌ dTMP + ADP + H+  (cytosol)
   Genes: adc:FOC79_01660

43. Thioredoxin Reductase (Nadph), EC 1.6.4.5, 1.8.1.9
   NADPH + H+ + trdox ⇌ NADP + trdrd  (cytosol)
   Genes: syne:Syn6312_3722 or abae:CL176_11435 or rbt:NOVO_01650 or bpu:BPUM_2028

44. Cytidine-5'-Monophosphate Phosphoribohydrolase, EC 3.2.2.10
   CMP + H2O ⇌ Cytosine + alpha-D-Ribose 5-phosphate  (cytosol)
   Genes: mann:GM695_05425

45. ATP:UDP phosphotransferase, EC 2.7.4.6
   UDP + ATP ⇌ UTP + ADP  (cytosol)
   Genes: seu:SEQ_1118

46. Atp:2'-Deoxy-5-Hydroxymethylcytidine-5'-Diphosphate Phosphotransferase, EC 2.7.4.6
   2'-Deoxy-5-hydroxymethylcytidine-5'-diphosphate + ATP ⇌ 2'-Deoxy-5-hydroxymethylcytidine-5'-triphosphate + ADP  (cytosol)
   Genes: seu:SEQ_1118

47. 5'-Nucleotidase (Dcmp), EC 3.1.3.-, 3.1.3.5
   dCMP + H2O → Phosphate + Deoxycytidine  (cytosol)
   Genes: pdh:B9T62_01610 or acel:acsn021_11280 or bana:BARAN1_0251 or bck:BCO26_2186

48. Cytidine-5'-Monophosphate Phosphohydrolase, EC 3.1.3.5, 3.1.3.91
   H2O + CMP → Phosphate + Cytidine  (cytosol)
   Genes: pdh:B9T62_01610 or acel:acsn021_11280 or bana:BARAN1_0251 or bck:BCO26_2186

49. CARBPSYN-RXN, EC 6.3.5.5
   H2CO3 + H2O + 2 ATP + L-Glutamine → Carbamoylphosphate + 2 ADP + Phosphate + L-Glutamate + 2 H+  (cytosol)
   Genes: haxi:HAALTHF_04080n

50. ASPCARBTRANS-RXN, EC 2.1.3.2
   L-Aspartate + Carbamoylphosphate → N-Carbamoyl-L-aspartate + Phosphate + H+  (cytosol)
   Genes: bprl:CL2_13900

51. 2',3'-Cyclic UMP 3'-nucleotidohydrolase, EC 3.1.4.16
   2',3'-Cyclic UMP + H2O ⇌ 3'-UMP + H+  (cytosol)
   Genes: adc:FOC79_04910

52. 3'-nucleotidase (3'-UMP), EC 3.1.3.6
   H2O + 3'-UMP → Phosphate + Uridine  (cytosol)
   Genes: adc:FOC79_04910

53. 2',3'-Cyclic CMP 3'-nucleotidohydrolase, EC 3.1.4.16
   2',3'-Cyclic CMP + H2O ⇌ 3'-CMP + H+  (cytosol)
   Genes: adc:FOC79_04910

54. 3'-nucleotidase (3'-cMP), EC 3.1.3.6
   H2O + 3'-CMP → Phosphate + Cytidine  (cytosol)
   Genes: adc:FOC79_04910

55. Dihydroorotate Dehydrogenase (Ambiguous), EC 1.3.3.1, 1.3.98.1
   S-Dihydroorotate + O2 → Orotate + H2O2  (cytosol)
   Genes: stk:STP_1098

56. OPRT, EC 2.4.2.10
   PPi + H+ + Orotidylic acid ⇌ PRPP + Orotate  (cytosol)
   Genes: auh:AWM75_03295

57. Cytidylate Kinase, EC 2.7.4.14, 2.7.4.25
   ATP + CMP + H+ ⇌ ADP + CDP  (cytosol)
   Genes: abae:CL176_07465

58. ATP:CDP phosphotransferase, EC 2.7.4.6
   CDP + ATP ⇌ ADP + CTP  (cytosol)
   Genes: seu:SEQ_1118

59. P1,P4-Bis(5'-Uridyl)-Tetraphosphate Uridylohydrolase, EC 3.6.1.17
   UppppU + H2O → UTP + H+ + UMP  (cytosol)
   Genes: caw:Q783_09290

Genes: adc:FOC79_00665, adc:FOC79_09255, spos:DV702_03230, sagp:V193_04415, adc:FOC79_07700, auh:AWM75_03300, mann:GM695_05425, seu:SEQ_1118, abae:CL176_08225, auh:AWM75_00680, brk:CWS35_13430, auh:AWM75_03650, jpo:G7058_09485, auh:AWM75_03655, pdh:B9T62_01610, acel:acsn021_11280, bana:BARAN1_0251, bck:BCO26_2186, haxi:HAALTHF_04080n, adc:FOC79_04200, ntr:B0W44_04475, adc:FOC79_00935, abae:CL176_05310, abae:CL176_07465, adc:FOC79_00485, abae:CL176_00245, syne:Syn6312_3722, abae:CL176_11435, rbt:NOVO_01650, bpu:BPUM_2028, adc:FOC79_01660, adc:FOC79_04910, stk:STP_1098, auh:AWM75_03295, caw:Q783_09290, bprl:CL2_13900

Subsystem: Pyrimidine metabolism